Pathway: Biosynthesis of cofactors - Alicycliphilus denitrificans BC (part 1 of 2)
KEGG pathway adn01240
Organism: Alicycliphilus denitrificans BC (Prokaryotes > Bacteria > Betaproteobacteria > Alicycliphilus)
Derived from the reference map by orthology, which does not show that the pathway is active here.
Class: Pathway map

## Heme biosynthesis, plants and bacteria, glutamate => heme (module M00121, complete in this genome)
1) L-Glutamate => L-Glutamyl-tRNA(Glu). tRNA(Glu) + L-Glutamate + ATP <=> L-Glutamyl-tRNA(Glu) + Diphosphate + AMP (R05578, EC 6.1.1.17). Catalysed by glutamyl-tRNA synthetase: Alide_1515.
2) L-Glutamyl-tRNA(Glu) => (S)-4-Amino-5-oxopentanoate. L-Glutamyl-tRNA(Glu) + NADPH + H+ <=> (S)-4-Amino-5-oxopentanoate + tRNA(Glu) + NADP+ (R04109, EC 1.2.1.70). Catalysed by glutamyl-tRNA reductase: Alide_0938.
3) (S)-4-Amino-5-oxopentanoate => 5-Aminolevulinate. 5-Aminolevulinate <=> (S)-4-Amino-5-oxopentanoate (R02272, EC 5.4.3.8). Catalysed by glutamate-1-semialdehyde 2,1-aminomutase: Alide_3636.
4) 5-Aminolevulinate => Porphobilinogen. 2 5-Aminolevulinate <=> Porphobilinogen + 2 H2O (R00036, EC 4.2.1.24). Catalysed by porphobilinogen synthase: Alide_0399.
5) Porphobilinogen => Hydroxymethylbilane. 4 Porphobilinogen + H2O <=> Hydroxymethylbilane + 4 Ammonia (R00084, EC 2.5.1.61). Catalysed by hydroxymethylbilane synthase: Alide_2811.
6) Hydroxymethylbilane => Uroporphyrinogen III. Hydroxymethylbilane <=> Uroporphyrinogen III + H2O (R03165, EC 4.2.1.75). Catalysed by uroporphyrinogen-III synthase: Alide_2812.
7) Uroporphyrinogen III => Coproporphyrinogen III. Uroporphyrinogen III <=> Coproporphyrinogen III + 4 CO2 (R03197, EC 4.1.1.37). Catalysed by uroporphyrinogen decarboxylase: Alide_1411, Alide_3911.
8) Coproporphyrinogen III => Protoporphyrinogen IX. Coproporphyrinogen III + Oxygen <=> Protoporphyrinogen IX + 2 CO2 + 2 H2O (R03220, EC 1.3.3.3). Catalysed by coproporphyrinogen III oxidase: Alide_2151. Alternatively: Coproporphyrinogen III + 2 S-Adenosyl-L-methionine <=> Protoporphyrinogen IX + 2 CO2 + 2 L-Methionine + 2 5'-Deoxyadenosine (R06895, EC 1.3.98.3). Catalysed by oxygen-independent coproporphyrinogen III oxidase: Alide_3320.
9) Protoporphyrinogen IX => Protoporphyrin. Protoporphyrinogen IX + 3 Acceptor <=> Protoporphyrin + 3 Reduced acceptor (R12605, EC 1.3.99.-). Catalysed by protoporphyrinogen IX oxidase: Alide_0401.
10) Protoporphyrin => Heme. Protoporphyrin + Fe2+ <=> Heme + 2 H+ (R00310, EC 4.98.1.1). Catalysed by protoporphyrin/coproporphyrin ferrochelatase: Alide_1921.

## Cobalamin biosynthesis, cobyrinate a,c-diamide => cobalamin (module M00122, complete in this genome)
1) Cob(II)yrinate a,c diamide => Adenosyl cobyrinate a,c diamide. 2 ATP + 2 Cob(II)yrinate a,c diamide + [Reduced NADPH---hemoprotein reductase] <=> 2 Triphosphate + 2 Adenosyl cobyrinate a,c diamide + [Oxidized NADPH---hemoprotein reductase] (R12184, EC 2.5.1.17). Catalysed by cob(I)alamin adenosyltransferase: Alide_0077; cob(I)alamin adenosyltransferase: Alide_3308.
2) Adenosyl cobyrinate a,c diamide => Adenosyl cobyrinate hexaamide. Adenosyl cobyrinate a,c diamide + 4 L-Glutamine + 4 ATP + 4 H2O <=> Adenosyl cobyrinate hexaamide + 4 L-Glutamate + 4 Orthophosphate + 4 ADP (R05225, EC 6.3.5.10). Catalysed by adenosylcobyric acid synthase: Alide_3244.
3) Adenosyl cobyrinate hexaamide => Adenosyl cobinamide. ATP + Adenosyl cobyrinate hexaamide + (R)-1-Aminopropan-2-ol <=> ADP + Orthophosphate + Adenosyl cobinamide (R07302, EC 6.3.1.10). Catalysed by adenosylcobinamide-phosphate synthase: Alide_1208, Alide_3246.
4) Adenosyl cobinamide => Adenosyl cobinamide phosphate. Adenosyl cobinamide + ATP <=> Adenosyl cobinamide phosphate + ADP (R05221, EC 2.7.1.156). Catalysed by adenosylcobinamide kinase / adenosylcobinamide-phosphate guanylyltransferase: Alide_3312. Alternatively: Adenosyl cobinamide + GTP <=> Adenosyl cobinamide phosphate + GDP (R06558, EC 2.7.1.156). Catalysed by adenosylcobinamide kinase / adenosylcobinamide-phosphate guanylyltransferase: Alide_3312.
Alternative to steps 3-4: Adenosyl cobyrinate hexaamide => Adenosyl cobinamide phosphate. Adenosyl cobyrinate hexaamide + D-1-Aminopropan-2-ol O-phosphate + ATP <=> Adenosyl cobinamide phosphate + ADP + Orthophosphate (R06529, EC 6.3.1.10). Catalysed by adenosylcobinamide-phosphate synthase: Alide_1208, Alide_3246.
5) Adenosyl cobinamide phosphate => Adenosine-GDP-cobinamide. Adenosyl cobinamide phosphate + GTP <=> Adenosine-GDP-cobinamide + Diphosphate (R05222, EC 2.7.7.62). Catalysed by adenosylcobinamide kinase / adenosylcobinamide-phosphate guanylyltransferase: Alide_3312.
6) New starting compound: Dimethylbenzimidazole => N1-(5-Phospho-alpha-D-ribosyl)-5,6-dimethylbenzimidazole. Nicotinate D-ribonucleotide + Dimethylbenzimidazole <=> Nicotinate + N1-(5-Phospho-alpha-D-ribosyl)-5,6-dimethylbenzimidazole + H+ (R04148, EC 2.4.2.21). Catalysed by nicotinate-nucleotide--dimethylbenzimidazole phosphoribosyltransferase: Alide_3243.
7) N1-(5-Phospho-alpha-D-ribosyl)-5,6-dimethylbenzimidazole => alpha-Ribazole. N1-(5-Phospho-alpha-D-ribosyl)-5,6-dimethylbenzimidazole + H2O <=> alpha-Ribazole + Orthophosphate (R04594, EC 3.1.3.73). Catalysed by alpha-ribazole phosphatase: Alide_0802.
8) Adenosine-GDP-cobinamide + alpha-Ribazole => Cobamide coenzyme. Cobamide coenzyme + GMP <=> Adenosine-GDP-cobinamide + alpha-Ribazole (R05223, EC 2.7.8.26). Catalysed by adenosylcobinamide-GDP ribazoletransferase: Alide_0803.

## Riboflavin biosynthesis, plants and bacteria, GTP => riboflavin/FMN/FAD (module M00125, complete in this genome)
1) GTP => 2,5-Diamino-6-(5-phospho-D-ribosylamino)pyrimidin-4(3H)-one. GTP + 4 H2O <=> Formate + 2,5-Diamino-6-(5-phospho-D-ribosylamino)pyrimidin-4(3H)-one + 2 Orthophosphate (R00425, EC 3.5.4.25). Catalysed by 3,4-dihydroxy 2-butanone 4-phosphate synthase / GTP cyclohydrolase II: Alide_2004.
2) 2,5-Diamino-6-(5-phospho-D-ribosylamino)pyrimidin-4(3H)-one => 5-Amino-6-(5'-phosphoribosylamino)uracil. 2,5-Diamino-6-(5-phospho-D-ribosylamino)pyrimidin-4(3H)-one + H2O <=> 5-Amino-6-(5'-phosphoribosylamino)uracil + Ammonia (R03459, EC 3.5.4.26). Catalysed by diaminohydroxyphosphoribosylaminopyrimidine deaminase / 5-amino-6-(5-phosphoribosylamino)uracil reductase: Alide_3253.
3) 5-Amino-6-(5'-phosphoribosylamino)uracil => 5-Amino-6-(5'-phospho-D-ribitylamino)uracil. 5-Amino-6-(5'-phospho-D-ribitylamino)uracil + NADP+ <=> 5-Amino-6-(5'-phosphoribosylamino)uracil + NADPH + H+ (R03458, EC 1.1.1.193). Catalysed by diaminohydroxyphosphoribosylaminopyrimidine deaminase / 5-amino-6-(5-phosphoribosylamino)uracil reductase: Alide_3253.
4) 5-Amino-6-(5'-phospho-D-ribitylamino)uracil => 5-Amino-6-(1-D-ribitylamino)uracil. 5-Amino-6-(5'-phospho-D-ribitylamino)uracil + H2O <=> 5-Amino-6-(1-D-ribitylamino)uracil + Orthophosphate (R07280, EC 3.1.3.104). Catalysed by FMN hydrolase / 5-amino-6-(5-phospho-D-ribitylamino)uracil phosphatase: Alide_1922.
5) New starting compound: D-Ribulose 5-phosphate => L-3,4-Dihydroxybutan-2-one 4-phosphate. D-Ribulose 5-phosphate <=> L-3,4-Dihydroxybutan-2-one 4-phosphate + Formate (R07281, EC 4.1.99.12). Catalysed by 3,4-dihydroxy 2-butanone 4-phosphate synthase / GTP cyclohydrolase II: Alide_2004.
6) 5-Amino-6-(1-D-ribitylamino)uracil + L-3,4-Dihydroxybutan-2-one 4-phosphate => 6,7-Dimethyl-8-(D-ribityl)lumazine. 5-Amino-6-(1-D-ribitylamino)uracil + L-3,4-Dihydroxybutan-2-one 4-phosphate <=> 6,7-Dimethyl-8-(D-ribityl)lumazine + 2 H2O + Orthophosphate (R04457, EC 2.5.1.78). Catalysed by 6,7-dimethyl-8-ribityllumazine synthase: Alide_2003.
7) 6,7-Dimethyl-8-(D-ribityl)lumazine => Riboflavin. 2 6,7-Dimethyl-8-(D-ribityl)lumazine <=> Riboflavin + 5-Amino-6-(1-D-ribitylamino)uracil (R00066, EC 2.5.1.9). Catalysed by riboflavin synthase: Alide_4323.
8) Riboflavin => FMN. ATP + Riboflavin <=> ADP + FMN (R00549, EC 2.7.1.26). Catalysed by riboflavin kinase / FMN adenylyltransferase: Alide_1178.
9) FMN => FAD. ATP + FMN <=> Diphosphate + FAD (R00161, EC 2.7.7.2). Catalysed by riboflavin kinase / FMN adenylyltransferase: Alide_1178.

## Tetrahydrofolate biosynthesis, GTP => THF (module M00126, complete in this genome)
1) GTP => Formamidopyrimidine nucleoside triphosphate. GTP + H2O <=> Formamidopyrimidine nucleoside triphosphate (R00428, EC 3.5.4.16). Catalysed by GTP cyclohydrolase IA: Alide_0964.
2) Formamidopyrimidine nucleoside triphosphate => 2,5-Diaminopyrimidine nucleoside triphosphate. Formamidopyrimidine nucleoside triphosphate + H2O <=> 2,5-Diaminopyrimidine nucleoside triphosphate + Formate (R05046, EC 3.5.4.16). Catalysed by GTP cyclohydrolase IA: Alide_0964.
3) 2,5-Diaminopyrimidine nucleoside triphosphate <=> 2,5-Diamino-6-(5'-triphosphoryl-3',4'-trihydroxy-2'-oxopentyl)-amino-4-oxopyrimidine (R05048, EC 3.5.4.16). Catalysed by GTP cyclohydrolase IA: Alide_0964.
4) 2,5-Diamino-6-(5'-triphosphoryl-3',4'-trihydroxy-2'-oxopentyl)-amino-4-oxopyrimidine => 7,8-Dihydroneopterin 3'-triphosphate. 7,8-Dihydroneopterin 3'-triphosphate + H2O <=> 2,5-Diamino-6-(5'-triphosphoryl-3',4'-trihydroxy-2'-oxopentyl)-amino-4-oxopyrimidine (R04639, EC 3.5.4.16). Catalysed by GTP cyclohydrolase IA: Alide_0964.
5) 7,8-Dihydroneopterin 3'-triphosphate => Dihydroneopterin phosphate. 7,8-Dihydroneopterin 3'-triphosphate + H2O <=> Dihydroneopterin phosphate + Diphosphate (R04638, EC 3.6.1.67). Catalysed by dihydroneopterin triphosphate diphosphatase: Alide_0961.
6) Dihydroneopterin phosphate => 7,8-Dihydroneopterin. Reaction R04621. No gene is listed for this step.
Alternative to steps 5-6: 7,8-Dihydroneopterin 3'-triphosphate => 7,8-Dihydroneopterin. 7,8-Dihydroneopterin 3'-triphosphate + 3 H2O <=> 7,8-Dihydroneopterin + 3 Orthophosphate (R04620, EC 3.1.3.1). Catalysed by alkaline phosphatase D: Alide_3049.
7) 7,8-Dihydroneopterin => 6-(Hydroxymethyl)-7,8-dihydropterin. 7,8-Dihydroneopterin <=> Glycolaldehyde + 6-(Hydroxymethyl)-7,8-dihydropterin (R03504, EC 4.1.2.25). Catalysed by 7,8-dihydroneopterin aldolase/epimerase/oxygenase: Alide_0592, Alide_0593.
8) 6-(Hydroxymethyl)-7,8-dihydropterin => 6-Hydroxymethyl-7,8-dihydropterin diphosphate. ATP + 6-(Hydroxymethyl)-7,8-dihydropterin <=> AMP + 6-Hydroxymethyl-7,8-dihydropterin diphosphate (R03503, EC 2.7.6.3). Catalysed by 2-amino-4-hydroxy-6-hydroxymethyldihydropteridine diphosphokinase: Alide_1404.
9) From the product of step 7: 6-(Hydroxymethyl)-7,8-dihydropterin => Dihydropteroate. 6-(Hydroxymethyl)-7,8-dihydropterin + 4-Aminobenzoate <=> Dihydropteroate + H2O (R03066, EC 2.5.1.15). Catalysed by dihydropteroate synthase: Alide_2497.
10) From the product of step 8: 6-Hydroxymethyl-7,8-dihydropterin diphosphate => Dihydropteroate. 6-Hydroxymethyl-7,8-dihydropterin diphosphate + 4-Aminobenzoate <=> Diphosphate + Dihydropteroate (R03067, EC 2.5.1.15). Catalysed by dihydropteroate synthase: Alide_2497.
11) Dihydropteroate => Dihydrofolate. ATP + Dihydropteroate + L-Glutamate <=> ADP + Orthophosphate + Dihydrofolate (R02237, EC 6.3.2.12, 6.3.2.17). Catalysed by dihydrofolate synthase / folylpolyglutamate synthase: Alide_1510.
12) Dihydrofolate <=> Tetrahydrofolate. Tetrahydrofolate + NAD+ <=> Dihydrofolate + NADH + H+ (R00936, EC 1.5.1.3). Catalysed by dihydrofolate reductase: Alide_3001. Alternatively: Tetrahydrofolate + NADP+ <=> Dihydrofolate + NADPH + H+ (R00939, EC 1.5.1.3). Catalysed by dihydrofolate reductase: Alide_3001.

## Pyrimidine ribonucleotide biosynthesis, UMP => UDP/UTP,CDP/CTP (module M00052, complete in this genome)
1) UMP <=> UDP. ATP + UMP <=> ADP + UDP (R00158, EC 2.7.4.22). Catalysed by uridylate kinase: Alide_1466.
2) UDP <=> UTP. ATP + UDP <=> ADP + UTP (R00156, EC 2.7.4.6). Catalysed by nucleoside-diphosphate kinase: Alide_3041.
3) UTP => CTP. ATP + UTP + Ammonia <=> ADP + Orthophosphate + CTP (R00571, EC 6.3.4.2). Catalysed by CTP synthase: Alide_1094. Alternatively: ATP + UTP + L-Glutamine + H2O <=> ADP + Orthophosphate + CTP + L-Glutamate (R00573, EC 6.3.4.2). Catalysed by CTP synthase: Alide_1094.
4) CTP <=> CDP. ATP + CDP <=> ADP + CTP (R00570, EC 2.7.4.6). Catalysed by nucleoside-diphosphate kinase: Alide_3041.

## Coenzyme A biosynthesis, pantothenate => CoA (module M00120, complete in this genome)
1) Pantothenate => D-4'-Phosphopantothenate. ATP + Pantothenate <=> ADP + D-4'-Phosphopantothenate (R03018, EC 2.7.1.33). Catalysed by type III pantothenate kinase: Alide_0639.
2) D-4'-Phosphopantothenate => (R)-4'-Phosphopantothenoyl-L-cysteine. CTP + D-4'-Phosphopantothenate + L-Cysteine <=> CMP + Diphosphate + (R)-4'-Phosphopantothenoyl-L-cysteine (R04231, EC 6.3.2.5). Catalysed by phosphopantothenoylcysteine decarboxylase / phosphopantothenate---cysteine ligase: Alide_1095.
3) (R)-4'-Phosphopantothenoyl-L-cysteine => Pantetheine 4'-phosphate. (R)-4'-Phosphopantothenoyl-L-cysteine <=> Pantetheine 4'-phosphate + CO2 (R03269, EC 4.1.1.36). Catalysed by phosphopantothenoylcysteine decarboxylase / phosphopantothenate---cysteine ligase: Alide_1095.
4) Pantetheine 4'-phosphate => Dephospho-CoA. ATP + Pantetheine 4'-phosphate <=> Diphosphate + Dephospho-CoA (R03035, EC 2.7.7.3). Catalysed by pantetheine-phosphate adenylyltransferase: Alide_3447.
5) Dephospho-CoA => CoA. ATP + Dephospho-CoA <=> ADP + CoA (R00130, EC 2.7.1.24). Catalysed by dephospho-CoA kinase: Alide_0915.

## Molybdenum cofactor biosynthesis, GTP => molybdenum cofactor (module M00880, complete in this genome)
1) GTP => (8S)-3',8-Cyclo-7,8-dihydroguanosine 5'-triphosphate. GTP + S-Adenosyl-L-methionine + Reduced acceptor <=> (8S)-3',8-Cyclo-7,8-dihydroguanosine 5'-triphosphate + 5'-Deoxyadenosine + L-Methionine + Acceptor (R09394, EC 4.1.99.22). Catalysed by GTP 3',8-cyclase: Alide_1743.
2) (8S)-3',8-Cyclo-7,8-dihydroguanosine 5'-triphosphate => Precursor Z. (8S)-3',8-Cyclo-7,8-dihydroguanosine 5'-triphosphate + H2O <=> Precursor Z + Diphosphate (R11372, EC 4.6.1.17). Catalysed by cyclic pyranopterin monophosphate synthase: Alide_4258.
3) Precursor Z => Molybdopterin. Precursor Z + 2 Thiocarboxy-[sulfur-carrier protein] <=> Molybdopterin + 2 Sulfur-carrier protein (R09395, EC 2.8.1.12). Catalysed by molybdopterin synthase catalytic subunit: Alide_3261.
4) Molybdopterin => Adenylated molybdopterin. ATP + Molybdopterin <=> Diphosphate + Adenylated molybdopterin (R09726, EC 2.7.7.75). Catalysed by molybdopterin adenylyltransferase: Alide_1126.
5) Adenylated molybdopterin => Molybdoenzyme molybdenum cofactor. Adenylated molybdopterin + Molybdate <=> Molybdoenzyme molybdenum cofactor + AMP + H2O (R09735, EC 2.10.1.1). Catalysed by molybdopterin molybdotransferase: Alide_1740, Alide_3267.

## Adenine ribonucleotide biosynthesis, IMP => ADP,ATP (module M00049, complete in this genome)
1) IMP => N6-(1,2-Dicarboxyethyl)-AMP. GTP + IMP + L-Aspartate <=> GDP + Orthophosphate + N6-(1,2-Dicarboxyethyl)-AMP (R01135, EC 6.3.4.4). Catalysed by adenylosuccinate synthase: Alide_3026.
2) N6-(1,2-Dicarboxyethyl)-AMP => AMP. N6-(1,2-Dicarboxyethyl)-AMP <=> Fumarate + AMP (R01083, EC 4.3.2.2). Catalysed by adenylosuccinate lyase: Alide_4247.
3) AMP => ADP. ATP + AMP <=> 2 ADP (R00127, EC 2.7.4.3). Catalysed by adenylate kinase: Alide_2630.
4) ADP => ATP. ATP + NDP <=> ADP + Nucleoside triphosphate (R00331, EC 2.7.4.6). Catalysed by nucleoside-diphosphate kinase: Alide_3041.

## Lipoic acid biosynthesis, plants and bacteria, octanoyl-ACP => dihydrolipoyl-E2/H (module M00881, complete in this genome)
1) Octanoyl-[acp] => [Lipoyl-carrier protein E2]-N6-octanoyl-L-lysine. Octanoyl-[acp] + Lipoyl-carrier protein E2 <=> [Lipoyl-carrier protein E2]-N6-octanoyl-L-lysine + Acyl-carrier protein (R12427, EC 2.3.1.181). Catalysed by lipoyl(octanoyl) transferase: Alide_0430.
2) [Lipoyl-carrier protein E2]-N6-octanoyl-L-lysine => Enzyme N6-(dihydrolipoyl)lysine. [Lipoyl-carrier protein E2]-N6-octanoyl-L-lysine + [Fe-S] cluster scaffold protein carrying a [4Fe-4S]2+ cluster + 2 S-Adenosyl-L-methionine + 2 Reduced [2Fe-2S] ferredoxin + 8 H+ <=> Enzyme N6-(dihydrolipoyl)lysine + [Fe-S] cluster scaffold protein + 2 Hydrogen sulfide + 4 Fe2+ + 2 L-Methionine + 2 5'-Deoxyadenosine + 2 Oxidized [2Fe-2S] ferredoxin (R12423, EC 2.8.1.8). Catalysed by lipoyl synthase: Alide_0429.
3) From the substrate of step 1: Octanoyl-[acp] => [Glycine cleavage system H]-N6-octanoyl-L-lysine. Octanoyl-[acp] + Glycine cleavage system H <=> [Glycine cleavage system H]-N6-octanoyl-L-lysine + Acyl-carrier protein (R12428, EC 2.3.1.181). Catalysed by lipoyl(octanoyl) transferase: Alide_0430.
4) [Glycine cleavage system H]-N6-octanoyl-L-lysine => Dihydrolipoylprotein. [Glycine cleavage system H]-N6-octanoyl-L-lysine + [Fe-S] cluster scaffold protein carrying a [4Fe-4S]2+ cluster + 2 S-Adenosyl-L-methionine + 2 Reduced [2Fe-2S] ferredoxin + 8 H+ <=> Dihydrolipoylprotein + [Fe-S] cluster scaffold protein + 2 Hydrogen sulfide + 4 Fe2+ + 2 L-Methionine + 2 5'-Deoxyadenosine + 2 Oxidized [2Fe-2S] ferredoxin (R12424, EC 2.8.1.8). Catalysed by lipoyl synthase: Alide_0429.

## Glutathione biosynthesis, glutamate => glutathione (module M00118, complete in this genome)
1) L-Glutamate => gamma-L-Glutamyl-L-cysteine. ATP + L-Glutamate + L-Cysteine <=> ADP + Orthophosphate + gamma-L-Glutamyl-L-cysteine (R00894, EC 6.3.2.2). Catalysed by glutamate---cysteine ligase: Alide_2008, Alide_4101.
2) gamma-L-Glutamyl-L-cysteine => Glutathione. ATP + gamma-L-Glutamyl-L-cysteine + Glycine <=> ADP + Orthophosphate + Glutathione (R00497, EC 6.3.2.3). Catalysed by glutathione synthase: Alide_4098.

## Pimeloyl-ACP biosynthesis, BioC-BioH pathway, malonyl-ACP => pimeloyl-ACP (module M00572, partly present)
1) Malonyl-[acyl-carrier protein] => Malonyl-[acp] methyl ester. S-Adenosyl-L-methionine + Malonyl-[acyl-carrier protein] <=> S-Adenosyl-L-homocysteine + Malonyl-[acp] methyl ester (R09543, EC 2.1.1.197). Catalysed by malonyl-CoA O-methyltransferase: Alide_3489.
2) Malonyl-[acp] methyl ester => 3-Ketoglutaryl-[acp] methyl ester. Malonyl-[acp] methyl ester + Malonyl-[acyl-carrier protein] <=> 3-Ketoglutaryl-[acp] methyl ester + CO2 + Acyl-carrier protein (R10115, EC 2.3.1.179, 2.3.1.41). Catalysed by 3-oxoacyl-[acyl-carrier-protein] synthase I: Alide_0620; 3-oxoacyl-[acyl-carrier-protein] synthase II: Alide_3182.
3) 3-Ketoglutaryl-[acp] methyl ester => 3-Hydroxyglutaryl-[acp] methyl ester. 3-Ketoglutaryl-[acp] methyl ester + NADPH + H+ <=> 3-Hydroxyglutaryl-[acp] methyl ester + NADP+ (R10116, EC 1.1.1.100). Catalysed by 3-oxoacyl-[acyl-carrier protein] reductase: Alide_1161, Alide_1814, Alide_2937, Alide_3184, Alide_3302, Alide_3455, Alide_3697, Alide_4196.
4) 3-Hydroxyglutaryl-[acp] methyl ester => Enoylglutaryl-[acp] methyl ester. 3-Hydroxyglutaryl-[acp] methyl ester <=> Enoylglutaryl-[acp] methyl ester + H2O (R10117, EC 4.2.1.59). Catalysed by 3-hydroxyacyl-[acyl-carrier-protein] dehydratase: Alide_1475.
5) Enoylglutaryl-[acp] methyl ester => Glutaryl-[acp] methyl ester. Enoylglutaryl-[acp] methyl ester + NADPH + H+ <=> Glutaryl-[acp] methyl ester + NADP+ (R10118, EC 1.3.1.10). Catalysed by enoyl-[acyl-carrier protein] reductase I: Alide_2682.
6) Glutaryl-[acp] methyl ester => 3-Ketopimeloyl-[acp] methyl ester. Glutaryl-[acp] methyl ester + Malonyl-[acyl-carrier protein] <=> 3-Ketopimeloyl-[acp] methyl ester + CO2 + Acyl-carrier protein (R10119, EC 2.3.1.179, 2.3.1.41). Catalysed by 3-oxoacyl-[acyl-carrier-protein] synthase I: Alide_0620; 3-oxoacyl-[acyl-carrier-protein] synthase II: Alide_3182.
7) 3-Ketopimeloyl-[acp] methyl ester => 3-Hydroxypimeloyl-[acp] methyl ester. 3-Ketopimeloyl-[acp] methyl ester + NADPH + H+ <=> 3-Hydroxypimeloyl-[acp] methyl ester + NADP+ (R10120, EC 1.1.1.100). Catalysed by 3-oxoacyl-[acyl-carrier protein] reductase: Alide_1161, Alide_1814, Alide_2937, Alide_3184, Alide_3302, Alide_3455, Alide_3697, Alide_4196.
8) 3-Hydroxypimeloyl-[acp] methyl ester => Enoylpimeloyl-[acp] methyl ester. 3-Hydroxypimeloyl-[acp] methyl ester <=> Enoylpimeloyl-[acp] methyl ester + H2O (R10121, EC 4.2.1.59). Catalysed by 3-hydroxyacyl-[acyl-carrier-protein] dehydratase: Alide_1475.
9) Enoylpimeloyl-[acp] methyl ester => Pimeloyl-[acyl-carrier protein] methyl ester. Enoylpimeloyl-[acp] methyl ester + NADPH + H+ <=> Pimeloyl-[acyl-carrier protein] methyl ester + NADP+ (R10122, EC 1.3.1.10). Catalysed by enoyl-[acyl-carrier protein] reductase I: Alide_2682.
10) Pimeloyl-[acyl-carrier protein] methyl ester => Pimeloyl-[acyl-carrier protein]. Reaction R09725. No gene is listed for this step.

## Ubiquinone biosynthesis, O2-independent, prokaryotes, chorismate (+ polyprenyl-PP) => ubiquinol (module M00989, partly present)
1) Chorismate <=> 4-Hydroxybenzoate. Reaction R01302. No gene is listed for this step.
2) 4-Hydroxybenzoate + all-trans-Polyprenyl diphosphate => 4-Hydroxy-3-polyprenylbenzoate. all-trans-Polyprenyl diphosphate + 4-Hydroxybenzoate <=> 4-Hydroxy-3-polyprenylbenzoate + Diphosphate (R05000, EC 2.5.1.39). Catalysed by 4-hydroxybenzoate polyprenyltransferase: Alide_3979.
